One subsystem of GCF_000203855.3_ASM20385v3_genomic (zimmmermann-kogadeeva-group/GEMsembler), a genome-scale metabolic model of an organism or community that the file does not name: 46 reactions and 11 genes.

1. Ethanol:NAD+ oxidoreductase, EC 1.1.1.1
   NAD + Ethanol <=> H+ + NADH + Acetaldehyde  (cytosol)
   Genes: NC_004567.2_3285168_3282628

2. Acetaldehyde:NAD+ oxidoreductase, EC 1.2.1.3, 1.1.1.70
   H2O + NAD + Acetaldehyde => 2 H+ + NADH + Acetate  (cytosol)
   Genes: NC_004567.2_47266_48648 or NC_004567.2_2751340_2752707

3. Acetaldehyde:NADP+ oxidoreductase, EC 1.2.1.4
   H2O + NADP + Acetaldehyde => 2 H+ + NADPH + Acetate  (cytosol)
   Genes: NC_004567.2_2751334_2752698

4. 3-aminopropanal:NAD+ oxidoreductase, EC 1.2.1.3, 1.1.1.70
   2 H+ + NADH + beta-Alanine <=> H2O + NAD + 3-Aminopropanal  (cytosol)
   Genes: NC_004567.2_47266_48648 or NC_004567.2_2751340_2752707

5. Glycerol:NAD+ oxidoreductase, EC 1.1.1.1
   NAD + Glycerol <=> H+ + NADH + D-Glyceraldehyde  (cytosol)
   Genes: NC_004567.2_3285168_3282628 or NC_004567.2_2497200_2496424 or NC_004567.2_3018741_3017896 or NC_004567.2_203381_204208

6. Retinol:NAD+ oxidoreductase, EC 1.1.1.1
   NAD + Retinol <=> H+ + NADH + Retinal  (cytosol)
   Genes: NC_004567.2_3285168_3282628 or NC_004567.2_1520460_1521263

7. Propane-1,3-diol:NAD+ 1-oxidoreductase, EC 1.1.1.1
   H+ + NADH + Propanal <=> NAD + Optal  (cytosol)
   Genes: NC_004567.2_3285168_3282628 or NC_004567.2_2712741_2713901

8. Phenylethylalcohol:NAD+ oxidoreductase, EC 1.1.1.1
   NAD + 2-phenylethanol <=> H+ + NADH + alpha-Tolualdehyde  (cytosol)
   Genes: NC_004567.2_3285168_3282628 or NC_004567.2_2716261_2715167

9. Phenylacetaldehyde:NAD+ oxidoreductase, EC 1.2.1.5
   H2O + NAD + alpha-Tolualdehyde <=> H+ + NADH + PACT  (cytosol)
   Genes: NC_004567.2_2751340_2752707

10. Aldehyde:NADP+ oxidoreductase, EC 1.2.1.5
   H2O + NADP + alpha-Tolualdehyde <=> H+ + NADPH + PACT  (cytosol)
   Genes: NC_004567.2_2751340_2752707

11. 3,4-Dihydroxyphenylacetaldehyde:NAD+ oxidoreductase, EC 1.2.1.3, 1.1.1.70
   H2O + NAD + Protocatechuatealdehyde <=> 2 H+ + NADH + Homoprotocatechuate  (cytosol)
   Genes: NC_004567.2_47266_48648

12. 3,4-Dihydroxyphenylacetaldehyde:NADP+ oxidoreductase, EC 1.2.1.5
   H2O + NADP + Protocatechuatealdehyde <=> 2 H+ + NADPH + Homoprotocatechuate  (cytosol)
   Genes: NC_004567.2_2751340_2752707

13. 4-Hydroxyphenylethanol:NAD+ oxidoreductase, EC 1.1.1.1
   NAD + Tyrosol <=> H+ + NADH + 4-Hydroxyphenylacetaldehyde  (cytosol)
   Genes: NC_004567.2_3285168_3282628 or NC_004567.2_2716261_2715167

14. 4-Hydroxyphenylacetaldehyde:NAD+ oxidoreductase, EC 1.2.1.5
   H2O + NAD + 4-Hydroxyphenylacetaldehyde <=> 2 H+ + NADH + 4-Hydroxyphenylacetate  (cytosol)
   Genes: NC_004567.2_2751277_2752692

15. 4-Hydroxyphenylacetaldehyde:NADP+ oxidoreductase, EC 1.2.1.5
   H2O + NADP + 4-Hydroxyphenylacetaldehyde <=> 2 H+ + NADPH + 4-Hydroxyphenylacetate  (cytosol)
   Genes: NC_004567.2_2751340_2752707

16. rxn03282, EC 1.1.1.1
   NAD + 5beta-Cholestane-3alpha,7alpha,26-triol <=> H+ + NADH + 3alpha,7alpha-Dihydroxy-5beta-cholestan-26-al  (cytosol)
   Genes: NC_004567.2_3285168_3282628

17. 3,4-Dihydroxyphenylethyleneglycol:NAD+ oxidoreductase, EC 1.1.1.1
   NAD + 3,4-Dihydroxyphenylethyleneglycol <=> H+ + NADH + 3,4-Dihydroxymandelaldehyde  (cytosol)
   Genes: NC_004567.2_3285168_3282628

18. 3,4-Dihydroxymandelaldehyde:NAD+ oxidoreductase, EC 1.2.1.3, 1.1.1.70
   H2O + NAD + 3,4-Dihydroxymandelaldehyde <=> 2 H+ + NADH + Dihydroxymandelic acid  (cytosol)
   Genes: NC_004567.2_47266_48648 or NC_004567.2_2751340_2752707

19. 3,4-Dihydroxymandelaldehyde:NADP+ oxidoreductase, EC 1.2.1.5
   H2O + NADP + 3,4-Dihydroxymandelaldehyde <=> 2 H+ + NADPH + Dihydroxymandelic acid  (cytosol)
   Genes: NC_004567.2_2751340_2752707

20. 3-Methoxy-4-hydroxyphenylacetaldehyde:NAD+ oxidoreductase, EC 1.2.1.5
   H2O + NAD + 3-Methoxy-4-hydroxyphenylacetaldehyde <=> 2 H+ + NADH + Homovanillate  (cytosol)
   Genes: NC_004567.2_2751340_2752707

21. 3-Methoxy-4-hydroxyphenylacetaldehyde:NADP+ oxidoreductase, EC 1.2.1.5
   H2O + NADP + 3-Methoxy-4-hydroxyphenylacetaldehyde <=> 2 H+ + NADPH + Homovanillate  (cytosol)
   Genes: NC_004567.2_2751340_2752707

22. 3-Methoxy-4-hydroxyphenylglycolaldehyde:NAD+ oxidoreductase, EC 1.2.1.3, 1.1.1.70
   H2O + NAD + 3-Methoxy-4-hydroxyphenylglycolaldehyde <=> 2 H+ + NADH + Vanillylmandelic acid  (cytosol)
   Genes: NC_004567.2_47266_48648 or NC_004567.2_2751340_2752707

23. 3-Methoxy-4-hydroxyphenylglycolaldehyde:NADP+ oxidoreductase, EC 1.2.1.5
   H2O + NADP + 3-Methoxy-4-hydroxyphenylglycolaldehyde <=> 2 H+ + NADPH + Vanillylmandelic acid  (cytosol)
   Genes: NC_004567.2_2751340_2752707

24. 3-Methylimidazole acetaldehyde:NAD+ oxidoreductase, EC 1.2.1.5
   H2O + NAD + Methylimidazoleacetaldehyde <=> 2 H+ + NADH + Methylimidazoleacetate  (cytosol)
   Genes: NC_004567.2_2751340_2752707

25. 3-Methylbutanol:NAD(P) oxidoreductase, EC 1.1.1.1
   NAD + Isoamyl alcohol <=> H+ + NADH + 3-Methylbutanal  (cytosol)
   Genes: NC_004567.2_3285168_3282628

26. 1-hydroxymethylnaphthalene:NAD+ oxidoreductase, EC 1.1.1.1
   NAD + 1-Naphthalenemethanol <=> H+ + NADH + 1-Naphthaldehyde  (cytosol)
   Genes: NC_004567.2_3285168_3282628

27. (2-naphthyl)methanol:NAD+ oxidoreductase, EC 1.1.1.1
   NAD + (2-Naphthyl)methanol <=> H+ + NADH + 2-Naphthaldehyde  (cytosol)
   Genes: NC_004567.2_3285168_3282628

28. Chloral:NAD(P)+ oxidoreductase, EC 1.2.1.5
   NAD + Chloral hydrate => 2 H+ + NADH + Trichloroacetate  (cytosol)
   Genes: NC_004567.2_2751340_2752707

29. Trichloroethanol:NAD+ oxidoreductase, EC 1.1.1.1
   H+ + NADH + Chloral hydrate => H2O + NAD + Trichloroethanol  (cytosol)
   Genes: NC_004567.2_3285168_3282628

30. aldehyde dehydrogenase [NAD(P)+], EC 1.2.1.5
   H2O + NAD + Butanal => 2 H+ + NADH + Butyrate  (cytosol)
   Genes: NC_004567.2_2751340_2752707

31. aldehyde dehydrogenase (indole-3-acetaldehyde, NADP), mitochondrial, EC 1.2.1.5
   H2O + NADP + Indoleacetaldehyde <=> 2 H+ + NADPH + Indoleacetate  (cytosol)
   Genes: NC_004567.2_2751340_2752707

32. aldehyde dehydrogenase [NAD(P)+], EC 1.2.1.5
   H2O + NAD + Decanal <=> 2 H+ + NADH + Decanoate  (cytosol)
   Genes: NC_004567.2_2751340_2752707

33. aldehyde dehydrogenase [NAD(P)+], EC 1.2.1.5
   H2O + NAD + Dodecanal <=> 2 H+ + NADH + ddca  (cytosol)
   Genes: NC_004567.2_2751340_2752707

34. aldehyde dehydrogenase [NAD(P)+], EC 1.2.1.5
   H2O + NAD + tetradecanal <=> 2 H+ + NADH + Myristic acid  (cytosol)
   Genes: NC_004567.2_2751340_2752707

35. aldehyde dehydrogenase [NAD(P)+], EC 1.2.1.5
   H2O + NAD + pentanal <=> 2 H+ + NADH + Valerate  (cytosol)
   Genes: NC_004567.2_2751340_2752707

36. aldehyde dehydrogenase [NAD(P)+], EC 1.2.1.5
   H2O + NAD + hexanal <=> 2 H+ + NADH + Hexanoate  (cytosol)
   Genes: NC_004567.2_2751340_2752707

37. aldehyde dehydrogenase [NAD(P)+], EC 1.2.1.5
   H2O + NAD + Heptanal <=> 2 H+ + NADH + HPA  (cytosol)
   Genes: NC_004567.2_2751340_2752707

38. aldehyde dehydrogenase [NAD(P)+], EC 1.2.1.5
   H2O + NAD + nonanal <=> 2 H+ + NADH + Nonanoate  (cytosol)
   Genes: NC_004567.2_2751340_2752707

39. alcophosphamide:NAD+ oxidoreductase, EC 1.1.1.1
   H+ + NADH + Aldophosphamide <=> NAD + Alcophosphamide  (cytosol)
   Genes: NC_004567.2_3285168_3282628

40. carboxyphosphamide:NAD+ oxidoreductase, EC 1.2.1.5
   H2O + NAD + Aldophosphamide <=> 2 H+ + NADH + Carboxyphosphamide  (cytosol)
   Genes: NC_004567.2_2751340_2752707

41. carboxyphosphamide:NADP+ oxidoreductase, EC 1.2.1.5
   H2O + NADP + Aldophosphamide <=> 2 H+ + NADPH + Carboxyphosphamide  (cytosol)
   Genes: NC_004567.2_2751340_2752707

42. 2-phenyl-1,3-propanediol monocarbamate:NAD+ oxidoreductase, EC 1.1.1.1
   NAD + 2-Phenyl-1,3-propanediol monocarbamate <=> H+ + NADH + 3-Carbamoyl-2-phenylpropionaldehyde  (cytosol)
   Genes: NC_004567.2_3285168_3282628

43. 3-carbamoyl-2-phenylpropionaldehyde:NAD+ oxidoreductase, EC 1.2.1.5
   H2O + NAD + 3-Carbamoyl-2-phenylpropionaldehyde <=> 2 H+ + NADH + 3-Carbamoyl-2-phenylpropionic acid  (cytosol)
   Genes: NC_004567.2_2751340_2752707

44. 4-hydroxy-5-phenyltetrahydro-1,3-oxazin-2-one:NAD+ oxidoreductase, EC 1.1.1.1
   NAD + 4-Hydroxy-5-phenyltetrahydro-1,3-oxazin-2-one <=> H+ + NADH + 5-Phenyl-1,3-oxazinane-2,4-dione  (cytosol)
   Genes: NC_004567.2_3285168_3282628

45. trans-3-Chloro-2-propene-1-ol:NAD+ oxidoreductase, EC 1.1.1.1
   NAD + trans-3-Chloro-2-propene-1-ol <=> H+ + NADH + 3-Chloroallyl aldehyde  (cytosol)
   Genes: NC_004567.2_3285168_3282628

46. cis-3-Chloro-2-propene-1-ol:NAD+ oxidoreductase, EC 1.1.1.1
   NAD + cis-3-Chloro-2-propene-1-ol <=> H+ + NADH + cis-3-Chloroallyl aldehyde  (cytosol)
   Genes: NC_004567.2_3285168_3282628

Subsystem: L-tryptophan degradation V (side chain pathway)